Cardiolipin Biosynthesis CL(11:0/i-17:0/18:0/24:0) (SMP0262797)

Organism: Mus musculus
Category: Metabolite Pathway / Metabolic

Description
Cardiolipin (CL) is an important component of the inner mitochondrial membrane where it constitutes about 20% of the total lipid composition. It is essential for the optimal function of numerous enzymes that are involved in mitochondrial energy metabolism (Wikipedia). Cardiolipin biosynthesis occurs mainly in the mitochondria, but there also exists an alternative synthesis route for CDP-diacylglycerol that takes place in the endoplasmic reticulum. This second route may supplement this pathway. All membrane-localized enzymes are coloured dark green in the image. First, dihydroxyacetone phosphate (or glycerone phosphate) from glycolysis is used by the cytosolic enzyme glycerol-3-phosphate dehydrogenase [NAD(+)] to synthesize sn-glycerol 3-phosphate. Second, the mitochondrial outer membrane enzyme glycerol-3-phosphate acyltransferase esterifies an acyl-group to the sn-1 position of sn-glycerol 3-phosphate to form 1-acyl-sn-glycerol 3-phosphate (lysophosphatidic acid or LPA). Third, the enzyme 1-acyl-sn-glycerol-3-phosphate acyltransferase converts LPA into phosphatidic acid (PA or 1,2-diacyl-sn-glycerol 3-phosphate) by esterifying an acyl-group to the sn-2 position of the glycerol backbone. PA is then transferred to the inner mitochondrial membrane to continue cardiolipin synthesis. Fourth, magnesium-dependent phosphatidate cytidylyltransferase catalyzes the conversion of PA into CDP-diacylglycerol. Fifth, CDP-diacylglycerol--glycerol-3-phosphate 3-phosphatidyltransferase synthesizes phosphatidylglycerophosphate (PGP). Sixth, phosphatidylglycerophosphatase and protein-tyrosine phosphatase dephosphorylates PGP to form phosphatidylglycerol (PG). Last, cardiolipin synthase catalyzes the synthesis of cardiolipin by transferring a phosphatidyl group from a second CDP-diacylglycerol to PG. It requires a divalent metal cation cofactor.

Reactions among these elements
1. Dihydroxyacetone phosphate + NADH => Glycerol 3-phosphate + NAD; catalyst: Glycerol-3-phosphate dehydrogenase [NAD(+)], cytoplasmic (Gpd1)

Proteins
Glycerol-3-phosphate dehydrogenase [NAD(+)], cytoplasmic (Gpd1, P13707); Glycerol-3-phosphate dehydrogenase [NAD(+)], cytoplasmic (Gpd1, Q5DTS5); 1-Acyl-sn-glycerol-3-phosphate acyltransferase epsilon (Agpat5, Q9D1E8); 1-acyl-sn-glycerol-3-phosphate acyltransferase epsilon (Agpat5, Q8CGN6); Phosphatidate cytidylyltransferase 2 (Cds2, Q99L43); Phosphatidate cytidylyltransferase 2 (Cds2, Q6NSU1); CDP-diacylglycerol--glycerol-3-phosphate 3-phosphatidyltransferase, mitochondrial (Pgs1, Q8BHF7); CDP-diacylglycerol--glycerol-3-phosphate 3-phosphatidyltransferase, mitochondrial (Pgs1, Q8R4R7); Phosphatidylglycerophosphatase and protein-tyrosine phosphatase 1 (Ptpmt1, Q66GT5); Phosphatidylglycerophosphatase and protein-tyrosine phosphatase 1 (Ptpmt1, Q9D622); Glycerol-3-phosphate acyltransferase; Cardiolipin synthase

Genes in the diagram
Gpam, Crls1

Metabolites
CDP-DG(18:0/24:0); Coenzyme A; Cytidine monophosphate; Cytidine triphosphate; Dihydroxyacetone phosphate; Glycerol 3-phosphate; Hydrogen Ion; Isoheptadecanoyl-CoA; NAD; NADH; PG(16:0/16:0); Phosphate; Pyrophosphate; Undecanoyl-CoA; Water

References
PMID 3027100, PMID 3755721, PMID 3015943, PMID 1721057, PMID 16682971, PMID 16141072